One subsystem of Path2Models BMID000000140787, a genome-scale metabolic model of Dyadobacter fermentans (strain ATCC 700827 / DSM 18053 / NS114): 1 reaction and 1 gene.
The model assigns no subsystems; reactions are grouped by the KEGG pathway of their KEGG reaction, so a group may be only a fragment of its pathway. Arrows are two-way because the pipeline did not curate directions.

1. R05506, EC 2.3.1.-, 2.3.1.16
   CoA + 3-oxo-3-phenylpropionyl-CoA ⇌ acetyl-CoA(4-) + benzoyl-CoA  (intracellular)
   Genes: Dfer_3553

Subsystem: Ethylbenzene degradation